A KEGG organism pathway
Organism: Mangifera indica (mango) (Eukaryotes > Plants > Eudicots > Sumac family) (part 5 of 14)
Genes are placed on KEGG's reference pathway by orthology. The organism may not use every step.

Reaction sequence 43
4) Nicotinate D-ribonucleotide <=> Deamino-NAD+. ATP + Nicotinate D-ribonucleotide <=> Diphosphate + Deamino-NAD+ (R03005, EC 2.7.7.1, 2.7.7.18). Catalysed by nicotinamide mononucleotide adenylyltransferase: 123212664.
5) Deamino-NAD+ <=> NAD+. ATP + Deamino-NAD+ + L-Glutamine + H2O <=> AMP + Diphosphate + NAD+ + L-Glutamate (R00257, EC 6.3.5.1). Catalysed by NAD+ synthase (glutamine-hydrolysing): 123204469.

Reaction sequence 44
1) Pantothenate <=> D-4'-Phosphopantothenate. ATP + Pantothenate <=> ADP + D-4'-Phosphopantothenate (R03018, EC 2.7.1.33). Catalysed by type II pantothenate kinase: 123216316.
2) D-4'-Phosphopantothenate <=> (R)-4'-Phosphopantothenoyl-L-cysteine. ATP + D-4'-Phosphopantothenate + L-Cysteine <=> AMP + Diphosphate + (R)-4'-Phosphopantothenoyl-L-cysteine (R04230, EC 6.3.2.51). Catalysed by phosphopantothenate---cysteine ligase (ATP): 123230153.
3) (R)-4'-Phosphopantothenoyl-L-cysteine <=> Pantetheine 4'-phosphate. (R)-4'-Phosphopantothenoyl-L-cysteine <=> Pantetheine 4'-phosphate + CO2 (R03269, EC 4.1.1.36). Catalysed by phosphopantothenoylcysteine decarboxylase: 123229389.
4) Pantetheine 4'-phosphate <=> Dephospho-CoA. ATP + Pantetheine 4'-phosphate <=> Diphosphate + Dephospho-CoA (R03035, EC 2.7.7.3). Catalysed by pantetheine-phosphate adenylyltransferase: 123199541, 123201968, 123214582.
5) Dephospho-CoA <=> CoA. ATP + Dephospho-CoA <=> ADP + CoA (R00130, EC 2.7.1.24). Catalysed by dephospho-CoA kinase: 123216626.

Reaction sequence 45
1) Pimeloyl-[acyl-carrier protein] <=> 8-Amino-7-oxononanoate. Pimeloyl-[acyl-carrier protein] + L-Alanine <=> 8-Amino-7-oxononanoate + Acyl-carrier protein + CO2 (R10124, EC 2.3.1.47). Catalysed by 8-amino-7-oxononanoate synthase: 123197287.
2) New starting compound: Pimeloyl-CoA <=> 8-Amino-7-oxononanoate. Pimeloyl-CoA + L-Alanine <=> 8-Amino-7-oxononanoate + CoA + CO2 (R03210, EC 2.3.1.47). Catalysed by 8-amino-7-oxononanoate synthase: 123197287.
3) 8-Amino-7-oxononanoate <=> 7,8-Diaminononanoate. S-Adenosyl-L-methionine + 8-Amino-7-oxononanoate <=> S-Adenosyl-4-methylthio-2-oxobutanoate + 7,8-Diaminononanoate (R03231, EC 2.6.1.62). Catalysed by bifunctional dethiobiotin synthetase / spermidine---8-amino-7-oxononanoate transaminase: 123193828, 123200037.
4) 7,8-Diaminononanoate <=> Dethiobiotin. ATP + 7,8-Diaminononanoate + CO2 <=> ADP + Orthophosphate + Dethiobiotin (R03182, EC 6.3.3.3). Catalysed by bifunctional dethiobiotin synthetase / spermidine---8-amino-7-oxononanoate transaminase: 123193828, 123200037.
5) Dethiobiotin <=> Biotin. Dethiobiotin + Sulfur donor + 2 S-Adenosyl-L-methionine + 2 e- + 2 H+ <=> Biotin + 2 L-Methionine + 2 5'-Deoxyadenosine (R01078, EC 2.8.1.6). Catalysed by biotin synthase: 123195598, 123205668, 123205680, 123205681, 123205682, 123220139, 123220495, 123221387.

Reaction sequence 46
1) Palmitoyl-CoA <=> 3-Dehydrosphinganine. Palmitoyl-CoA + L-Serine <=> 3-Dehydrosphinganine + CoA + CO2 (R01281, EC 2.3.1.50). Catalysed by serine palmitoyltransferase: 123197057, 123199466, 123223362, 123229001.
2) 3-Dehydrosphinganine <=> Sphinganine. Sphinganine + NADP+ <=> 3-Dehydrosphinganine + NADPH + H+ (R02978, EC 1.1.1.102). Catalysed by 3-dehydrosphinganine reductase: 123221631.
3) Sphinganine <=> Dihydroceramide. Acyl-CoA + Sphinganine <=> CoA + Dihydroceramide (R06517, EC 2.3.1.291, 2.3.1.297). Catalysed by very-long-chain ceramide synthase: 123195717, 123212698, 123217661; ceramide synthase: 123215140.
4) Dihydroceramide <=> N-Acylsphingosine. Dihydroceramide + 2 Ferrocytochrome b5 + Oxygen + 2 H+ <=> N-Acylsphingosine + 2 Ferricytochrome b5 + 2 H2O (R06519, EC 1.14.19.17). Catalysed by sphingolipid 4-desaturase/C4-monooxygenase: 123192429.
5) N-Acylsphingosine <=> Sphingosine. N-Acylsphingosine + H2O <=> Fatty acid + Sphingosine (R01494, EC 3.5.1.23). Catalysed by neutral ceramidase: 123206242, 123220884, 123225572, 123229356.

Reaction sequence 47
1) (Glc)3 (GlcNAc)2 (Man)9 (Asn)1 <=> (Glc)2 (GlcNAc)2 (Man)9 (Asn)1. H2O + G00009 <=> beta-D-Glucose + G00171 (R05979, EC 3.2.1.106). Catalysed by mannosyl-oligosaccharide glucosidase: 123214948.
2) (Glc)2 (GlcNAc)2 (Man)9 (Asn)1 <=> (Glc)1 (GlcNAc)2 (Man)9 (Asn)1. H2O + G00171 <=> D-Glucose + G00010 (R05980, EC 3.2.1.207). Catalysed by mannosyl-oligosaccharide alpha-1,3-glucosidase: 123199165.
3) (Glc)1 (GlcNAc)2 (Man)9 (Asn)1 <=> (GlcNAc)2 (Man)9 (Asn)1. H2O + G00010 <=> D-Glucose + G00011 (R05981, EC 3.2.1.207). Catalysed by mannosyl-oligosaccharide alpha-1,3-glucosidase: 123199165.
4) (GlcNAc)2 (Man)9 (Asn)1 <=> (GlcNAc)2 (Man)8 (Asn)1. H2O + G00011 <=> D-Mannose + G10694 (R06722, EC 3.2.1.209). Catalysed by endoplasmic reticulum Man9GlcNAc2 1,2-alpha-mannosidase: 123192943, 123218754.
5) (GlcNAc)2 (Man)8 (Asn)1 <=> (GlcNAc)2 (Man)5 (Asn)1. G10694 + 3 H2O <=> G00012 + 3 D-Mannose (R12479, EC 3.2.1.113). Catalysed by mannosyl-oligosaccharide alpha-1,2-mannosidase: 123211185, 123219117.

Reaction sequence 48
1) D-Glucose 1-phosphate <=> UDP-glucose. UTP + D-Glucose 1-phosphate <=> Diphosphate + UDP-glucose (R00289, EC 2.7.7.64, 2.7.7.9). Catalysed by UTP--glucose-1-phosphate uridylyltransferase: 123196836, 123197783, 123226553; UDP-sugar pyrophosphorylase: 123203258, 123206225; UTP---glucose-1-phosphate uridylyltransferase: 123192920.
2) UDP-glucose <=> Amylose. UDP-glucose + Amylose <=> UDP + Amylose (R00292, EC 2.4.1.242). Catalysed by granule-bound starch synthase: 123211943, 123217011, 123223183.
3) From the substrate of step 1: D-Glucose 1-phosphate <=> ADP-glucose. ATP + D-Glucose 1-phosphate <=> Diphosphate + ADP-glucose (R00948, EC 2.7.7.27). Catalysed by glucose-1-phosphate adenylyltransferase: 123196894, 123215099, 123215337, 123216537, 123220190, 123223172, 123223888, 123227542, 123229511.
4) ADP-glucose <=> Amylose. ADP-glucose + Amylose <=> ADP + Amylose (R02421, EC 2.4.1.21, 2.4.1.242). Catalysed by starch synthase: 123192292, 123192971, 123193216, 123194610, 123197402, 123199756, 123218689, 123219290, 123225598; granule-bound starch synthase: 123211943, 123217011, 123223183.
5) Amylose <=> Starch (R02110, EC 2.4.1.18). Catalysed by 1,4-alpha-glucan branching enzyme: 123202678, 123207504, 123215966, 123228875, 123230355.

Reaction sequence 49
1) GTP <=> (8S)-3',8-Cyclo-7,8-dihydroguanosine 5'-triphosphate. GTP + S-Adenosyl-L-methionine + Reduced acceptor <=> (8S)-3',8-Cyclo-7,8-dihydroguanosine 5'-triphosphate + 5'-Deoxyadenosine + L-Methionine + Acceptor (R09394, EC 4.1.99.22). Catalysed by GTP 3',8-cyclase: 123197012, 123212699.
2) (8S)-3',8-Cyclo-7,8-dihydroguanosine 5'-triphosphate <=> Precursor Z. (8S)-3',8-Cyclo-7,8-dihydroguanosine 5'-triphosphate + H2O <=> Precursor Z + Diphosphate (R11372, EC 4.6.1.17). Catalysed by cyclic pyranopterin monophosphate synthase: 123216955.
3) Precursor Z <=> Molybdopterin. Precursor Z + 2 Thiocarboxy-[sulfur-carrier protein] <=> Molybdopterin + 2 Sulfur-carrier protein (R09395, EC 2.8.1.12). Catalysed by molybdopterin synthase catalytic subunit: 123221822.
4) Molybdopterin <=> Adenylated molybdopterin. ATP + Molybdopterin <=> Diphosphate + Adenylated molybdopterin (R09726, EC 2.7.7.75). Catalysed by gephyrin: 123193319.
5) Adenylated molybdopterin <=> Molybdoenzyme molybdenum cofactor. Adenylated molybdopterin + Molybdate <=> Molybdoenzyme molybdenum cofactor + AMP + H2O (R09735, EC 2.10.1.1). Catalysed by gephyrin: 123193319.

Reaction sequence 50
1) IMP <=> N6-(1,2-Dicarboxyethyl)-AMP. GTP + IMP + L-Aspartate <=> GDP + Orthophosphate + N6-(1,2-Dicarboxyethyl)-AMP (R01135, EC 6.3.4.4). Catalysed by adenylosuccinate synthase: 123198239, 123226382.
2) N6-(1,2-Dicarboxyethyl)-AMP <=> AMP. N6-(1,2-Dicarboxyethyl)-AMP <=> Fumarate + AMP (R01083, EC 4.3.2.2). Catalysed by adenylosuccinate lyase: 123192538, 123206931, 123227136.
3) AMP <=> ADP. ATP + AMP <=> 2 ADP (R00127, EC 2.7.4.3). Catalysed by adenylate kinase: 123192785, 123196342, 123196544, 123200031, 123201296, 123204101, 123208763, 123210510, 123213244, 123223740, 123229703; adenylate kinase: 123205481.
4) ADP <=> ATP. ATP + NDP <=> ADP + Nucleoside triphosphate (R00331, EC 2.7.4.6). Catalysed by nucleoside-diphosphate kinase: 123204616, 123211236, 123215415, 123223936.

Reaction sequence 51
1) 9'-cis-Neoxanthin <=> Xanthoxin. 9'-cis-Neoxanthin + Oxygen <=> Xanthoxin + C25-Allenic-apo-aldehyde (R06952, EC 1.13.11.51). Catalysed by 9-cis-epoxycarotenoid dioxygenase: 123192534, 123202160, 123212226, 123218366, 123224367, 123225824.
2) New starting compound: 9-cis-Violaxanthin <=> Xanthoxin. 9-cis-Violaxanthin + Oxygen <=> Xanthoxin + C25-Epoxy-apo-aldehyde (R06953, EC 1.13.11.51). Catalysed by 9-cis-epoxycarotenoid dioxygenase: 123192534, 123202160, 123212226, 123218366, 123224367, 123225824.
3) Xanthoxin <=> Abscisic aldehyde. Xanthoxin + NAD+ <=> Abscisic aldehyde + NADH + H+ (R06954, EC 1.1.1.288). Catalysed by xanthoxin dehydrogenase: 123215053.
4) Abscisic aldehyde <=> Abscisate. Abscisic aldehyde + H2O + Oxygen <=> Abscisate + Hydrogen peroxide (R06957, EC 1.2.3.14). Catalysed by abscisic-aldehyde oxidase: 123225724.

Reaction sequence 52
1) Phosphoenolpyruvate <=> Oxaloacetate. Reaction R00345 (123196822, 123201910, 123209371, 123216754), as in step 1 of reaction sequence 36.
2) Oxaloacetate <=> (S)-Malate. (S)-Malate + NADP+ <=> Oxaloacetate + NADPH + H+ (R00343, EC 1.1.1.82). Catalysed by malate dehydrogenase (NADP+): 123228376.
3) (S)-Malate <=> Pyruvate + CO2. (S)-Malate + NADP+ <=> Pyruvate + CO2 + NADPH + H+ (R00216, EC 1.1.1.40). Catalysed by malate dehydrogenase (oxaloacetate-decarboxylating)(NADP+): 123194977, 123195313, 123200771, 123211833, 123217943.
4) Pyruvate <=> Phosphoenolpyruvate. Reaction R00206 (123221300), as in step 8 of reaction sequence 36.

Reaction sequence 53
1) Glycine + Lipoylprotein <=> [Protein]-S8-aminomethyldihydrolipoyllysine + CO2 (R03425, EC 1.4.4.2). Catalysed by glycine cleavage system P protein (glycine dehydrogenase): 123194636, 123200652.
2) [Protein]-S8-aminomethyldihydrolipoyllysine + Tetrahydrofolate <=> Dihydrolipoylprotein + 5,10-Methylenetetrahydrofolate + Ammonia (R04125, EC 2.1.2.10). Catalysed by glycine cleavage system T protein (aminomethyltransferase): 123219191.
3) Dihydrolipoylprotein <=> Lipoylprotein. Dihydrolipoylprotein + NAD+ <=> Lipoylprotein + NADH + H+ (R03815, EC 1.8.1.4). Catalysed by dihydrolipoyl dehydrogenase: 123212437, 123220970, 123221336.
4) From the substrate of step 2: Glycine + Tetrahydrofolate <=> Ammonia + 5,10-Methylenetetrahydrofolate. Reaction R01221 (123194636, 123200652, 123212437, 123220970, 123221336, 123219191, 123198579, 123210305, 123222994, 123227063, 123227179), as in step 10 of reaction sequence 14.

Reaction sequence 54
1) 3-Methyl-2-oxobutanoic acid + Acetyl-CoA <=> alpha-Isopropylmalate. alpha-Isopropylmalate + CoA <=> Acetyl-CoA + 3-Methyl-2-oxobutanoic acid + H2O (R01213, EC 2.3.3.13). Catalysed by 2-isopropylmalate synthase: 123196714, 123205722, 123207693, 123221270.
2) alpha-Isopropylmalate => (2R,3S)-3-Isopropylmalate. alpha-Isopropylmalate <=> 2-Isopropylmaleate + H2O (R03968, EC 4.2.1.33). Catalysed by 3-isopropylmalate/(R)-2-methylmalate dehydratase large subunit: 123193575, 123220208; 3-isopropylmalate/(R)-2-methylmalate dehydratase small subunit: 123199418, 123212056. Then: (2R,3S)-3-Isopropylmalate <=> 2-Isopropylmaleate + H2O (R04001, EC 4.2.1.33). Catalysed by 3-isopropylmalate/(R)-2-methylmalate dehydratase large subunit: 123193575, 123220208; 3-isopropylmalate/(R)-2-methylmalate dehydratase small subunit: 123199418, 123212056.
3) (2R,3S)-3-Isopropylmalate <=> 4-Methyl-2-oxopentanoate. (2R,3S)-3-Isopropylmalate + NAD+ <=> (2S)-2-Isopropyl-3-oxosuccinate + NADH + H+ (R04426, EC 1.1.1.85). Catalysed by 3-isopropylmalate dehydrogenase: 123212588. Then: 4-Methyl-2-oxopentanoate + CO2 <=> (2S)-2-Isopropyl-3-oxosuccinate (R01652). Non-enzymatic.

Reaction sequence 55 (genes listed for only part of it)
1) Acetyl-CoA <=> Malonyl-CoA. ATP + Acetyl-CoA + HCO3- <=> ADP + Orthophosphate + Malonyl-CoA (R00742, EC 6.4.1.2). Catalysed by acetyl-CoA carboxylase, biotin carboxylase subunit: 123205069, 123209241; acetyl-CoA carboxylase carboxyl transferase subunit alpha: 123192616, 123201991; acetyl-CoA carboxylase carboxyl transferase subunit beta: accD (33351779); acetyl-CoA carboxylase biotin carboxyl carrier protein: 123197306, 123209154, 123220106, 123226388; acetyl-CoA carboxylase / biotin carboxylase 1: 123229974.
2) Malonyl-CoA <=> Malonyl-[acyl-carrier protein]. Malonyl-CoA + Acyl-carrier protein <=> CoA + Malonyl-[acyl-carrier protein] (R01626, EC 2.3.1.39). Catalysed by [acyl-carrier-protein] S-malonyltransferase: 123224789.
3) From the substrate of step 1: Acetyl-CoA <=> Acetyl-[acyl-carrier protein]. Reaction R01624. No gene is listed for this step.
4) Acetyl-[acyl-carrier protein] + Malonyl-[acyl-carrier protein] <=> Acetoacetyl-[acp]. Reaction R04355 (123193434, 123195142, 123203924, 123210588, 123218200, 123218201, 123219332, 123223646), as in step 1 of reaction sequence 1.
  Alternative to steps 3-4: Acetyl-CoA + Malonyl-[acyl-carrier protein] <=> Acetoacetyl-[acp]. Acetyl-CoA + Malonyl-[acyl-carrier protein] <=> Acetoacetyl-[acp] + CoA + CO2 (R10707, EC 2.3.1.180). Catalysed by 3-oxoacyl-[acyl-carrier-protein] synthase III: 123204677, 123210248.

Reaction sequence 56
1) sn-Glycerol 3-phosphate <=> 1-Acyl-sn-glycerol 3-phosphate. sn-Glycerol 3-phosphate + Acyl-CoA <=> 1-Acyl-sn-glycerol 3-phosphate + CoA (R00851, EC 2.3.1.15). Catalysed by glycerol-3-phosphate O-acyltransferase: 123196283, 123222519; glycerol-3-phosphate O-acyltransferase 3/4: 123212807, 123227057; glycerol-3-phosphate acyltransferase: 123192832, 123201408, 123212433, 123215758, 123216221, 123217444, 123217451, 123223063, 123223388, 123224464, 123228864.
2) 1-Acyl-sn-glycerol 3-phosphate <=> Phosphatidate. Phosphatidate + CoA <=> 1-Acyl-sn-glycerol 3-phosphate + Acyl-CoA (R02241, EC 2.3.1.51). Catalysed by 1-acyl-sn-glycerol-3-phosphate acyltransferase: 123195210; lysocardiolipin and lysophospholipid acyltransferase: 123202557, 123214289, 123214425, 123229759; lysophospholipid acyltransferase: 123204479, 123210648; lysophosphatidic acid acyltransferase / lysophosphatidylinositol acyltransferase: 123197826, 123226084; TAG lipase / steryl ester hydrolase / phospholipase A2 / LPA acyltransferase: 123197810.
3) Phosphatidate <=> 1,2-Diacyl-sn-glycerol. Phosphatidate + H2O <=> 1,2-Diacyl-sn-glycerol + Orthophosphate (R02239, EC 3.1.3.4). Catalysed by phosphatidate phosphatase LPIN: 123202191, 123203719, 123225837, 123229622.
4) 1,2-Diacyl-sn-glycerol <=> Triacylglycerol. Triacylglycerol + CoA <=> 1,2-Diacyl-sn-glycerol + Acyl-CoA (R02251, EC 2.3.1.20). Catalysed by diacylglycerol O-acyltransferase 1: 123195156, 123199911; diacylglycerol O-acyltransferase 2, plant: 123198748, 123229370; diacylglycerol O-acyltransferase 3, plant: 123220948, 123223801; diacylglycerol/phytol O-acyltransferase: 123195850, 123196692, 123208130, 123208144, 123222354.

Reaction sequence 57
1) Octanoyl-[acp] <=> [Lipoyl-carrier protein E2]-N6-octanoyl-L-lysine. Octanoyl-[acp] + Lipoyl-carrier protein E2 <=> [Lipoyl-carrier protein E2]-N6-octanoyl-L-lysine + Acyl-carrier protein (R12427, EC 2.3.1.181). Catalysed by lipoyl(octanoyl) transferase: 123222479.
2) [Lipoyl-carrier protein E2]-N6-octanoyl-L-lysine <=> Enzyme N6-(dihydrolipoyl)lysine. [Lipoyl-carrier protein E2]-N6-octanoyl-L-lysine + [Fe-S] cluster scaffold protein carrying a [4Fe-4S]2+ cluster + 2 S-Adenosyl-L-methionine + 2 Reduced [2Fe-2S] ferredoxin + 8 H+ <=> Enzyme N6-(dihydrolipoyl)lysine + [Fe-S] cluster scaffold protein + 2 Hydrogen sulfide + 4 Fe2+ + 2 L-Methionine + 2 5'-Deoxyadenosine + 2 Oxidized [2Fe-2S] ferredoxin (R12423, EC 2.8.1.8). Catalysed by lipoyl synthase: 123214458, 123223887.
3) From the substrate of step 1: Octanoyl-[acp] <=> [Glycine cleavage system H]-N6-octanoyl-L-lysine. Octanoyl-[acp] + Glycine cleavage system H <=> [Glycine cleavage system H]-N6-octanoyl-L-lysine + Acyl-carrier protein (R12428, EC 2.3.1.181). Catalysed by lipoyl(octanoyl) transferase: 123222479; lipoyl(octanoyl) transferase 2: 123205610, 123224743.
4) [Glycine cleavage system H]-N6-octanoyl-L-lysine <=> Dihydrolipoylprotein. [Glycine cleavage system H]-N6-octanoyl-L-lysine + [Fe-S] cluster scaffold protein carrying a [4Fe-4S]2+ cluster + 2 S-Adenosyl-L-methionine + 2 Reduced [2Fe-2S] ferredoxin + 8 H+ <=> Dihydrolipoylprotein + [Fe-S] cluster scaffold protein + 2 Hydrogen sulfide + 4 Fe2+ + 2 L-Methionine + 2 5'-Deoxyadenosine + 2 Oxidized [2Fe-2S] ferredoxin (R12424, EC 2.8.1.8). Catalysed by lipoyl synthase: 123214458, 123223887.

Reaction sequence 58
1) D-Fructose 6-phosphate <=> D-Glucosamine 6-phosphate. L-Glutamine + D-Fructose 6-phosphate <=> L-Glutamate + D-Glucosamine 6-phosphate (R00768, EC 2.6.1.16). Catalysed by glutamine---fructose-6-phosphate transaminase (isomerizing): 123209387, 123221764.
2) D-Glucosamine 6-phosphate <=> N-Acetyl-D-glucosamine 6-phosphate. Acetyl-CoA + D-Glucosamine 6-phosphate <=> CoA + N-Acetyl-D-glucosamine 6-phosphate (R02058, EC 2.3.1.4). Catalysed by glucosamine-phosphate N-acetyltransferase: 123209248, 123217636.
3) N-Acetyl-D-glucosamine 6-phosphate <=> N-Acetyl-alpha-D-glucosamine 1-phosphate (R08193, EC 5.4.2.3). Catalysed by phosphoacetylglucosamine mutase: 123223092.
4) N-Acetyl-alpha-D-glucosamine 1-phosphate <=> UDP-N-acetyl-alpha-D-glucosamine. UTP + N-Acetyl-alpha-D-glucosamine 1-phosphate <=> Diphosphate + UDP-N-acetyl-alpha-D-glucosamine (R00416, EC 2.7.7.23). Catalysed by UDP-N-acetylglucosamine/UDP-N-acetylgalactosamine diphosphorylase: 123219066.

Reaction sequence 59
1) Chorismate <=> Prephenate (R01715, EC 5.4.99.5). Catalysed by chorismate mutase: 123193918, 123198262, 123200415, 123206919, 123224881.
2) Prephenate <=> L-Arogenate. Oxaloacetate + L-Arogenate <=> L-Aspartate + Prephenate (R01731, EC 2.6.1.78). Catalysed by bifunctional aspartate aminotransferase and glutamate/aspartate-prephenate aminotransferase: 123199312, 123229657. Alternatively: L-Arogenate + 2-Oxoglutarate <=> Prephenate + L-Glutamate (R07276, EC 2.6.1.79). Catalysed by bifunctional aspartate aminotransferase and glutamate/aspartate-prephenate aminotransferase: 123199312, 123229657.
3) L-Arogenate <=> L-Phenylalanine. L-Arogenate <=> L-Phenylalanine + H2O + CO2 (R00691, EC 4.2.1.51, 4.2.1.91). Catalysed by arogenate/prephenate dehydratase: 123193215, 123198689, 123209372, 123217984, 123223924, 123225099.

Reaction sequence 60
1) L-Ornithine <=> L-Glutamate 5-semialdehyde. L-Ornithine + 2-Oxoglutarate <=> L-Glutamate 5-semialdehyde + L-Glutamate (R00667, EC 2.6.1.13). Catalysed by ornithine--oxo-acid transaminase: 123192314.
2) L-Glutamate 5-semialdehyde <=> (S)-1-Pyrroline-5-carboxylate. L-Glutamate 5-semialdehyde <=> (S)-1-Pyrroline-5-carboxylate + H2O (R03314). Non-enzymatic.
3) (S)-1-Pyrroline-5-carboxylate <=> L-Proline. L-Proline + NAD+ <=> (S)-1-Pyrroline-5-carboxylate + NADH + H+ (R01248, EC 1.5.1.2). Catalysed by pyrroline-5-carboxylate reductase: 123201571. Alternatively: L-Proline + NADP+ <=> (S)-1-Pyrroline-5-carboxylate + NADPH + H+ (R01251, EC 1.5.1.2). Catalysed by pyrroline-5-carboxylate reductase: 123201571.
4) L-Proline <=> (S)-1-Pyrroline-5-carboxylate. L-Proline + Quinone <=> (S)-1-Pyrroline-5-carboxylate + Hydroquinone (R01253, EC 1.5.5.2). Catalysed by proline dehydrogenase: 123197472, 123205945, 123226154.

Reaction sequence 61
1) 5-(2-Hydroxyethyl)-4-methylthiazole <=> 4-Methyl-5-(2-phosphooxyethyl)thiazole. ATP + 5-(2-Hydroxyethyl)-4-methylthiazole <=> ADP + 4-Methyl-5-(2-phosphooxyethyl)thiazole (R04448, EC 2.7.1.50). Catalysed by hydroxyethylthiazole kinase: 123209998.
2) New starting compound: 4-Amino-5-hydroxymethyl-2-methylpyrimidine <=> 4-Amino-2-methyl-5-(phosphooxymethyl)pyrimidine. ATP + 4-Amino-5-hydroxymethyl-2-methylpyrimidine <=> ADP + 4-Amino-2-methyl-5-(phosphooxymethyl)pyrimidine (R03471, EC 2.7.1.49). Catalysed by hydroxymethylpyrimidine kinase / phosphomethylpyrimidine kinase / thiamine-phosphate diphosphorylase: 123214960.
3) 4-Amino-2-methyl-5-(phosphooxymethyl)pyrimidine <=> 4-Amino-5-hydroxymethyl-2-methylpyrimidine diphosphate. Reaction R04509 (123214960), as in step 4 of reaction sequence 38.
4) 4-Amino-5-hydroxymethyl-2-methylpyrimidine diphosphate + 4-Methyl-5-(2-phosphooxyethyl)thiazole <=> Thiamin monophosphate. 4-Amino-5-hydroxymethyl-2-methylpyrimidine diphosphate + 4-Methyl-5-(2-phosphooxyethyl)thiazole <=> Diphosphate + Thiamin monophosphate (R03223, EC 2.5.1.3). Catalysed by hydroxymethylpyrimidine kinase / phosphomethylpyrimidine kinase / thiamine-phosphate diphosphorylase: 123214960.

Reaction sequence 62
1) L-Tryptophan <=> Tryptamine. L-Tryptophan <=> Tryptamine + CO2 (R00685, EC 4.1.1.105, 4.1.1.28). Catalysed by aromatic-L-amino-acid/L-tryptophan decarboxylase: 123196097, 123206290, 123206294, 123216013, 123218345, 123219511, 123219665, 123219667.
2) Tryptamine <=> Serotonin. Tryptamine + [Reduced NADPH---hemoprotein reductase] + Oxygen <=> Serotonin + [Oxidized NADPH---hemoprotein reductase] + H2O (R12659, EC 1.14.14.186). Catalysed by tryptamine 5-hydroxylase: 123212928.
3) Serotonin <=> N-Acetylserotonin. Acetyl-CoA + Serotonin <=> CoA + N-Acetylserotonin (R02911, EC 2.3.1.87). Catalysed by aralkylamine N-acetyltransferase: 123212972, 123214469.
4) N-Acetylserotonin <=> Melatonin. S-Adenosyl-L-methionine + N-Acetylserotonin <=> S-Adenosyl-L-homocysteine + Melatonin (R03130, EC 2.1.1.4). Catalysed by caffeic acid 3-O-methyltransferase / acetylserotonin O-methyltransferase / flavone 3'-O-methyltransferase: 123193589, 123193590, 123201620, 123203759, 123206967, 123207172, 123207173, 123207175, 123209138, 123210223, 123215322, 123215323, 123228814, 123228972, 123228974, 123229057, 123229059, 123230013, 123230022; acetylserotonin O-methyltransferase, plant: 123214957, 123218513, 123218566, 123222473, 123223147, 123223203.

Reaction sequence 63
1) Lycopene <=> delta-Carotene (R06963, EC 5.5.1.18). Catalysed by lycopene epsilon-cyclase: 123194826.
2) delta-Carotene <=> alpha-Carotene (R06962, EC 5.5.1.19). Catalysed by lycopene beta-cyclase: 123225726.
3) alpha-Carotene <=> Zeinoxanthin. alpha-Carotene + 2 Reduced ferredoxin + H+ + Oxygen <=> Zeinoxanthin + 2 Oxidized ferredoxin + H2O (R07530, EC 1.14.15.24, 1.14.-.-). Catalysed by beta-carotene 3-hydroxylase: 123197303, 123210814, 123224817; beta-ring hydroxylase: 123208830.
4) Zeinoxanthin <=> Lutein. Zeinoxanthin + [Reduced NADPH---hemoprotein reductase] + Oxygen <=> Lutein + [Oxidized NADPH---hemoprotein reductase] + H2O (R07531, EC 1.14.14.158). Catalysed by carotenoid epsilon hydroxylase: 123228821.

Reaction sequence 64
1) Violaxanthin <=> Antheraxanthin. Violaxanthin + Ascorbate <=> Antheraxanthin + Dehydroascorbate + H2O (R07178, EC 1.23.5.1). Catalysed by violaxanthin de-epoxidase: 123209056.
2) Antheraxanthin <=> Zeaxanthin. Antheraxanthin + Ascorbate <=> Zeaxanthin + Dehydroascorbate + H2O (R07179, EC 1.23.5.1). Catalysed by violaxanthin de-epoxidase: 123209056.
3) Zeaxanthin <=> Antheraxanthin. Zeaxanthin + 2 Reduced ferredoxin + 2 H+ + Oxygen <=> Antheraxanthin + 2 Oxidized ferredoxin + H2O (R06946, EC 1.14.15.21). Catalysed by zeaxanthin epoxidase: 123199364.
4) Antheraxanthin <=> Violaxanthin. Antheraxanthin + 2 Reduced ferredoxin + 2 H+ + Oxygen <=> Violaxanthin + 2 Oxidized ferredoxin + H2O (R06947, EC 1.14.15.21). Catalysed by zeaxanthin epoxidase: 123199364.

Reaction sequence 65
1) Lycopene <=> gamma-Carotene (R05341, EC 5.5.1.19). Catalysed by lycopene beta-cyclase: 123225726.
2) gamma-Carotene <=> beta-Carotene (R03824, EC 5.5.1.19). Catalysed by lycopene beta-cyclase: 123225726.
3) beta-Carotene => beta-Cryptoxanthin. beta-Carotene + 2 Reduced ferredoxin + H+ + Oxygen <=> beta-Cryptoxanthin + 2 Oxidized ferredoxin + H2O (R07558, EC 1.14.15.24, 1.14.-.-). Catalysed by beta-carotene 3-hydroxylase: 123197303, 123210814, 123224817; beta-ring hydroxylase: 123208830.
4) beta-Cryptoxanthin => Zeaxanthin. beta-Cryptoxanthin + 2 Reduced ferredoxin + H+ + Oxygen <=> Zeaxanthin + 2 Oxidized ferredoxin + H2O (R07559, EC 1.14.15.24, 1.14.-.-). Catalysed by beta-carotene 3-hydroxylase: 123197303, 123210814, 123224817; beta-ring hydroxylase: 123208830.

Reaction sequence 66
1) 3-Phospho-D-glycerate <=> 3-Phosphonooxypyruvate. 3-Phospho-D-glycerate + NAD+ <=> 3-Phosphonooxypyruvate + NADH + H+ (R01513, EC 1.1.1.95). Catalysed by D-3-phosphoglycerate dehydrogenase / 2-oxoglutarate reductase: 123206641, 123211725, 123212434, 123212995, 123218621, 123227624, 123229333.
2) 3-Phosphonooxypyruvate <=> O-Phospho-L-serine. O-Phospho-L-serine + 2-Oxoglutarate <=> 3-Phosphonooxypyruvate + L-Glutamate (R04173, EC 2.6.1.52). Catalysed by phosphoserine aminotransferase: 123192448, 123199361.
3) O-Phospho-L-serine <=> L-Serine. O-Phospho-L-serine + H2O <=> L-Serine + Orthophosphate (R00582, EC 3.1.3.3). Catalysed by phosphoserine phosphatase: 123196583, 123204528.

Reaction sequence 67
1) L-Glutamate <=> 4-Aminobutanoate. L-Glutamate <=> 4-Aminobutanoate + CO2 (R00261, EC 4.1.1.15). Catalysed by glutamate decarboxylase: 123196666, 123216180, 123224681.
2) 4-Aminobutanoate <=> Succinate semialdehyde. 4-Aminobutanoate + Pyruvate <=> Succinate semialdehyde + L-Alanine (R10178, EC 2.6.1.96). Catalysed by 4-aminobutyrate---pyruvate transaminase: 123210378, 123227273.
3) Succinate semialdehyde <=> Succinate. Succinate semialdehyde + NAD+ + H2O <=> Succinate + NADH + H+ (R00713, EC 1.2.1.24). Catalysed by succinate-semialdehyde dehydrogenase, mitochondrial: 123197851, 123225067, 123226018.

Reaction sequence 68
1) L-Methionine <=> S-Adenosyl-L-methionine. Reaction R00177 (123201497, 123203161, 123208837, 123209451, 123216897, 123221239, 123221643, 123223787), as in step 1 of reaction sequence 17.
2) S-Adenosyl-L-methionine <=> 1-Aminocyclopropane-1-carboxylate. S-Adenosyl-L-methionine <=> 1-Aminocyclopropane-1-carboxylate + 5'-Methylthioadenosine (R00179, EC 4.4.1.14). Catalysed by 1-aminocyclopropane-1-carboxylate synthase: 123193821, 123195312, 123199743, 123206204, 123206888; 1-aminocyclopropane-1-carboxylate synthase 1/2/6: 123193661, 123204748, 123207827, 123211268, 123216302, 123216851, 123222742.
3) 1-Aminocyclopropane-1-carboxylate <=> Ethylene. 1-Aminocyclopropane-1-carboxylate + Ascorbate + Oxygen <=> Ethylene + Cyanide ion + Dehydroascorbate + CO2 + 2 H2O (R07214, EC 1.14.17.4). Catalysed by aminocyclopropanecarboxylate oxidase: 123192406, 123195020, 123195746, 123200372, 123206891, 123207130, 123218435, 123222989, 123224438, 123230132.

Reaction sequence 69
1) Dimethylallyl diphosphate + Isopentenyl diphosphate <=> Geranyl diphosphate. Dimethylallyl diphosphate + Isopentenyl diphosphate <=> Diphosphate + Geranyl diphosphate (R01658, EC 2.5.1.1). Catalysed by farnesyl diphosphate synthase: 123201532, 123208043, 123220573; geranylgeranyl diphosphate synthase, type II: 123199589, 123214753, 123224672, 123226091, 123226332; geranyl diphosphate synthase: 123200839, 123221903.
2) Geranyl diphosphate + Isopentenyl diphosphate <=> trans,trans-Farnesyl diphosphate. Geranyl diphosphate + Isopentenyl diphosphate <=> Diphosphate + trans,trans-Farnesyl diphosphate (R02003, EC 2.5.1.10). Catalysed by farnesyl diphosphate synthase: 123201532, 123208043, 123220573; geranylgeranyl diphosphate synthase, type II: 123199589, 123214753, 123224672, 123226091, 123226332.
3) trans,trans-Farnesyl diphosphate + Isopentenyl diphosphate <=> Geranylgeranyl diphosphate. trans,trans-Farnesyl diphosphate + Isopentenyl diphosphate <=> Diphosphate + Geranylgeranyl diphosphate (R02061, EC 2.5.1.29). Catalysed by geranylgeranyl diphosphate synthase, type II: 123199589, 123214753, 123224672, 123226091, 123226332.

Reaction sequence 70
1) 1D-myo-Inositol 1,3,4-trisphosphate <=> 1D-myo-Inositol 1,3,4,6-tetrakisphosphate. ATP + 1D-myo-Inositol 1,3,4-trisphosphate <=> ADP + 1D-myo-Inositol 1,3,4,6-tetrakisphosphate (R03429, EC 2.7.1.159). Catalysed by inositol-1,3,4-trisphosphate 5/6-kinase / inositol-tetrakisphosphate 1-kinase: 123195519, 123203013, 123204658, 123223424, 123227635, 123230085; inositol-1,3,4-trisphosphate 5/6-kinase: 123220029.
2) 1D-myo-Inositol 1,3,4,6-tetrakisphosphate <=> 1D-myo-Inositol 1,3,4,5,6-pentakisphosphate. ATP + 1D-myo-Inositol 1,3,4,6-tetrakisphosphate <=> ADP + 1D-myo-Inositol 1,3,4,5,6-pentakisphosphate (R03478, EC 2.7.1.140). Catalysed by inositol-polyphosphate multikinase: 123207183, 123215343, 123222511.
3) 1D-myo-Inositol 1,3,4,5,6-pentakisphosphate <=> Phytic acid. Phytic acid + ADP <=> 1D-myo-Inositol 1,3,4,5,6-pentakisphosphate + ATP (R05202, EC 2.7.1.158). Catalysed by inositol-pentakisphosphate 2-kinase: 123229276.

Reaction sequence 71
1) Naringenin <=> Dihydrokaempferol. Naringenin + 2-Oxoglutarate + Oxygen <=> Dihydrokaempferol + Succinate + CO2 (R02444, EC 1.14.11.9). Catalysed by naringenin 3-dioxygenase: 123194609, 123199757.

This pathway is Metabolic pathways - Mangifera indica (mango).
KEGG pathway minc01100
